One subsystem of iQY1018 (faepimnipa/GEMs_bacteria), a genome-scale metabolic model of an organism or community that the file does not name: 15 reactions and 22 genes.
The model file names no subsystems; reactions are grouped by the subsystem or pathway that their identifiers have in BiGG, VMH, KEGG or MetaCyc, so a group may be only a fragment of its pathway.

1. beta-D-Glucose-6-phosphate:NADP+ 1-oxoreductase, EC 1.1.1.49
   NADP + beta-D-Glucose 6-phosphate <-> NADPH + H+ + 6-phospho-D-glucono-1-5-lactone  (cytosol)
   Genes: PST_2329 or PST_3497 or PST_0182

2. 6-Phospho-D-glucono-1,5-lactone lactonohydrolase, EC 3.1.1.31
   H2O + 6-phospho-D-glucono-1-5-lactone -> H+ + 6-Phospho-D-gluconate  (cytosol)
   Genes: PST_2328 or PST_3496 or PST_0143

3. 6-Phospho-D-gluconate hydro-lyase, EC 4.2.1.12
   6-Phospho-D-gluconate -> H2O + 2-Keto-3-deoxy-6-phosphogluconate  (cytosol)
   Genes: PST_3500 or PST_2444 or PST_0610

4. 2-dehydro-3-deoxy-D-gluconate-6-phosphate, EC 4.1.2.55
   2-Keto-3-deoxy-6-phosphogluconate <-> Pyruvate + Glyceraldehyde3-phosphate  (cytosol)
   Genes: PST_3495 or PST_2327

5. Sedoheptulose-7-phosphate:D-glyceraldehyde-3-phosphate, EC 2.2.1.1
   Glyceraldehyde3-phosphate + Sedoheptulose7-phosphate <-> ribose-5-phosphate + D-Xylulose5-phosphate  (cytosol)
   Genes: PST_3920

6. ATP:D-ribose-5-phosphate pyrophosphotransferase, EC 2.7.6.1
   ATP + ribose-5-phosphate <-> AMP + PRPP + H+  (cytosol)
   Genes: PST_2116 or PST_0859 or PST_3189

7. D-Ribose-5-phosphate ketol-isomerase, EC 5.3.1.6
   ribose-5-phosphate <-> D-Ribulose5-phosphate  (cytosol)
   Genes: PST_0404

8. D-Ribulose-5-phosphate 3-epimerase, EC 5.1.3.1
   D-Ribulose5-phosphate <-> D-Xylulose5-phosphate  (cytosol)
   Genes: PST_0742

9. D-Xylulose 5-phosphate D-glyceraldehyde-3-phosphate-lyase, EC 4.1.2.22, 4.1.2.9
   Phosphate + D-Xylulose5-phosphate -> H2O + Glyceraldehyde3-phosphate + Acetylphosphate  (cytosol)
   Genes: PST_1512

10. Sedoheptulose-7-phosphate:D-glyceraldehyde-3-phosphate, EC 2.2.1.2
   Glyceraldehyde3-phosphate + Sedoheptulose7-phosphate <-> D-fructose-6-phosphate + D-Erythrose4-phosphate  (cytosol)
   Genes: PST_1660

11. D-Ribose 1,5-phosphomutase, EC 5.4.2.2, 5.4.2.7
   Ribose 1-phosphate <-> ribose-5-phosphate  (cytosol)

12. ATP:D-Gluconate 6-phosphotransferase, EC 2.7.1.12
   ATP + GLCN <-> ADP + 6-Phospho-D-gluconate + H+  (cytosol)
   Genes: PST_2201

13. beta-D-Glucose:NAD+ 1-oxoreductase, EC 1.1.1.118, 1.1.1.47
   NAD + beta-D-Glucose <-> NADH + H+ + Gluconolactone  (cytosol)
   Genes: PST_2263

14. D-Glucono-1,5-lactone lactonohydrolase, EC 3.1.1.17
   H2O + Gluconolactone -> H+ + GLCN  (cytosol)
   Genes: PST_1621

15. beta-D-Glucose:NADP+ 1-oxoreductase, EC 1.1.1.119, 1.1.1.47
   NADP + beta-D-Glucose <-> NADPH + H+ + Gluconolactone  (cytosol)
   Genes: PST_2263

Genes: PST_3920, PST_1660, PST_0742, PST_2329, PST_3497, PST_0182, PST_3500, PST_2444, PST_0610, PST_3495, PST_2327, PST_1621, PST_1512, PST_2116, PST_0859, PST_3189, PST_2263, PST_0404, PST_2201, PST_2328, PST_3496, PST_0143

Subsystem: Pentose phosphate pathway